Gut microbiome atlas model msp_0468: alpha-Linolenic acid metabolism
Organism: Firmicutes bacterium CAG:41 / [Clostridium] sp. 2789STDY5834935 & sp. 2789STDY5608853 (metagenomic species pangenome msp_0468)
3 reactions.
The model file names no subsystems; reactions are grouped by the subsystem or pathway that their identifiers have in BiGG, VMH, KEGG or MetaCyc, so a group may be only a fragment of its pathway.

1. rxn07679, EC 4.2.1.17, 4.2.1.74
   H2O + trans-2-Enoyl-OPC8-CoA → 3-Hydroxy-OPC8-CoA  (cytosol)

2. rxn07683, EC 4.2.1.17, 4.2.1.74
   H2O + trans-2-Enoyl-OPC6-CoA → 3-Hydroxy-OPC6-CoA  (cytosol)

3. rxn07687, EC 4.2.1.17, 4.2.1.74
   H2O + trans-2-Enoyl-OPC4-CoA → 3-Hydroxy-OPC4-CoA  (cytosol)